One subsystem of AGORA2 Staphylococcus aureus subsp aureus MSSA476, a genome-scale metabolic model of Staphylococcus aureus subsp aureus MSSA476, version 2.01: 3 reactions and 4 genes.

1. prephenate dehydrogenase, EC 1.3.1.12
   NAD+ + Prephenate → 3-(4-hydroxyphenyl)pyruvate + CO2 + NADH  (cytosol)
   Genes: 282459.5.1357_15.peg

2. Tyrosine Transaminase, EC 2.6.1.1, 2.6.1.5, 2.6.1.57, 2.6.1.9
   2-Oxoglutarate + L-tyrosine ⇌ 3-(4-hydroxyphenyl)pyruvate + L-glutamate  (cytosol)
   Genes: 282459.5.1938_21.peg or 282459.5.716_17.peg

3. PrephenateNADP+ oxidoreductase(decarboxylating), EC 1.3.1.13
   NADP+ + Prephenate → 3-(4-hydroxyphenyl)pyruvate + CO2 + NADPH  (cytosol)
   Genes: SAS_RS06920

Genes: 282459.5.1357_15.peg, SAS_RS06920, 282459.5.1938_21.peg, 282459.5.716_17.peg

Subsystem: Tyrosine metabolism